Cardiolipin Biosynthesis CL(14:1(11Z)/15:1(11Z)/15:1(9Z)/24:0) (SMP0008968, PW009826)

Organism: Saccharomyces cerevisiae
Category: Metabolite Pathway / Metabolic

Description:
The biosynthesis of cardiolipin (CL) begins in the endoplasmic reticulum. Glycerone phosphate interacts with an NADPH resulting in the release of NADP and glycerol 3-phosphate. Glycerol 3-phosphate reacts with glycerol-3-phosphate O-acyltransferase resulting in the release of 1-acyl-sn-glycerol 3-phosphate (lysophosphatidic acid or LysoPA). The resulting compound reacts with an acyl-CoA via lysophosphatidate acyltransferase, resulting in the release of a phosphatidic acid (PA or 1,2-diacyl-sn-glycerol 3-phosphate). Phosphatidic acid is transported to the mitochondrial outer membrane. Once in, it gets transported into the mitochondrial inner membrane. The phosphatidic acid reacts with cytidine triphosphate through a phosphatidate cytidyltransferase resulting in the release of a CDP-diacylglycerol (CDP-DG). The resulting compound reacts with a glycerol 3-phosphate through a CDP-diacylglycerol-glycerol-3-phosphate 3-phosphatidyltransferase resulting in the release of cytidine monophosphate and phosphatidylglycerophosphate (PGP). PGP reacts with phosphatidylglycerophosphatase GEP4 resulting in the release of phosphatidylglycerol (PG). PG reacts with a CDP-DG through a cardiolipin synthase resulting in the release of CL and cytidine monophosphate. Cardiolipin remodelling begins with the removal of an acyl chain to form 1-monolysocardiolipin (1-MLCL) via the lipase Cld1p. This is followed by the enzyme Taz1p transferring an acyl chain from a phospholipid (e.g. phosphatidylcholine) to reform cardiolipin.

Proteins:
Glycerol-3-phosphate O-acyltransferase 2 (GPT2, P36148); Glycerol-3-phosphate O-acyltransferase 1 (SCT1, P32784); acyl-CoA:lyso-phospholipid acyltransferase (ALE1, Q08548); Probable 1-acyl-sn-glycerol-3-phosphate acyltransferase (SLC1, P33333); Lipase 4 (TGL4, P36165); Lysophosphatidic acid:oleoyl-CoA acyltransferase 1 (LOA1, Q06508); Lipase 5 (TGL5, Q12043); CDP-diacylglycerol--glycerol-3-phosphate 3-phosphatidyltransferase (PGS1, P25578); Phosphatidate cytidylyltransferase, mitochondrial (TAM41, P53230); Phosphatidylglycerophosphatase GEP4, mitochondrial (GEP4, P38812); Protein UPS1, mitochondrial (UPS1, Q05776); Mitochondrial distribution and morphology protein 34 (MDM34, P53083); Phosphatidate cytidylyltransferase (CDS1, P38221); Mitochondrial distribution and morphology protein 35 (MDM35, O60200); Maintenance of mitochondrial morphology protein 1 (MMM1, P41800); Mitochondrial distribution and morphology protein 10 (MDM10, P18409); Mitochondrial distribution and morphology protein 12 (MDM12, Q92328); Cardiolipin synthase (CMP-forming) (CRD1, Q07560); lipase Cldp1 (CENPK1137D_3078, N1P9W4); transacylase Taz1p (CENPK1137D_1833, N1NWI7)

Metabolites:
(2E)-Hexadecenoyl-CoA; 1-MLCL(0:0/16:0/16:0/16:0); 1-palmitoylglycerol 3-phosphate; 2-MLCL(16:0/16:0/16:0/0:0); CDP-DG(14:1(11Z)/15:1(11Z)); CDP-DG(15:1(9Z)/24:0); CL(14:1(11Z)/15:1(11Z)/15:1(9Z)/24:0); Coenzyme A; Cytidine monophosphate; Cytidine triphosphate; Glycerol 3-phosphate; Glycerone phosphate; Hydrogen Ion; NADP; NADPH; PA(14:1(11Z)/15:1(11Z)); PG(16:0/16:0); PGP(16:0/16:0); Palmityl-CoA; Phosphate; Pyrophosphate; Water

Steps:
1. Hydrogen Ion + Glycerone phosphate + NADPH => NADP + Glycerol 3-phosphate
2. (2E)-Hexadecenoyl-CoA + Glycerol 3-phosphate => Coenzyme A + 1-palmitoylglycerol 3-phosphate; catalysed by Glycerol-3-phosphate O-acyltransferase (GPT2, SCT1)
3. Palmityl-CoA + 1-palmitoylglycerol 3-phosphate => Coenzyme A + PA(14:1(11Z)/15:1(11Z)); catalysed by oleoyl-CoA: lysophosphatidate acyltransferase (LOA1, ALE1, TGL4, SLC1, TGL5)
4. Transport: PA(14:1(11Z)/15:1(11Z)) [Mitochondrial Outer Membrane] => PA(14:1(11Z)/15:1(11Z)) [Inner Membrane]; transporter: Ups1/Mdm35p heterodimer (UPS1, MDM35)
5. Transport: PA(14:1(11Z)/15:1(11Z)) [Endoplasmic Reticulum] => PA(14:1(11Z)/15:1(11Z)) [Mitochondrial Outer Membrane]; transporter: ERMES COMPLEX (MMM1, MDM12, MDM10, MDM34)
6. PA(14:1(11Z)/15:1(11Z)) + Cytidine triphosphate + Hydrogen Ion => CDP-DG(14:1(11Z)/15:1(11Z)) + Pyrophosphate; catalysed by Phosphatidate cytidylyltransferase (CDS1, TAM41); EC 2.7.7.41
7. CDP-DG(14:1(11Z)/15:1(11Z)) + Glycerol 3-phosphate => Cytidine monophosphate + PGP(16:0/16:0) + Hydrogen Ion; catalysed by CDP-diacylglycerol--glycerol-3-phosphate 3-phosphatidyltransferase (PGS1); EC 2.7.8.5
8. Water + PGP(16:0/16:0) => PG(16:0/16:0) + Phosphate; catalysed by Phosphatidylglycerophosphatase GEP4, mitochondrial (GEP4); EC 3.1.3.27
9. PG(16:0/16:0) + CDP-DG(15:1(9Z)/24:0) => Cytidine monophosphate + CL(14:1(11Z)/15:1(11Z)/15:1(9Z)/24:0) + Hydrogen Ion; catalysed by Cardiolipin synthase (CMP-forming) (CRD1); EC 2.7.8.41
10. CL(14:1(11Z)/15:1(11Z)/15:1(9Z)/24:0) => CL(14:1(11Z)/15:1(11Z)/15:1(9Z)/24:0) (the change is not specified)
11. CL(14:1(11Z)/15:1(11Z)/15:1(9Z)/24:0) => 1-MLCL(0:0/16:0/16:0/16:0); catalysed by lipase Cldp1 (CENPK1137D_3078)
12. 1-MLCL(0:0/16:0/16:0/16:0) => 2-MLCL(16:0/16:0/16:0/0:0)
13. 2-MLCL(16:0/16:0/16:0/0:0) => 2-MLCL(16:0/16:0/16:0/0:0) (the change is not specified)
14. 2-MLCL(16:0/16:0/16:0/0:0) => CL(14:1(11Z)/15:1(11Z)/15:1(9Z)/24:0); catalysed by transacylase Taz1p (CENPK1137D_1833)

References:
PMID 8196651, PMID 7961476, PMID 15210723, PMID 7476212, PMID 8789261, PMID 9169874, PMID 11544256, PMID 8196765, PMID 24374639, PMID 7608137, PMID 1332308, PMID 8972579, PMID 8203164